# De Novo Triacylglycerol Biosynthesis TG(18:1(11Z)/22:5(7Z,10Z,13Z,16Z,19Z)/22:5(4Z,7Z,10Z,13Z,16Z)) (SMP0154957)

Organism: Bos taurus
Category: Metabolite Pathway / Metabolic
Propagated by homology from SMP0022112

## Description
A triglyceride (TG, triacylglycerol, TAG, or triacylglyceride) is an ester derived from glycerol and three fatty acids. Triglycerides are the main constituents of body fat in humans and other animals, as well as vegetable fat. They are also present in the blood to enable the bidirectional transference of adipose fat and blood glucose from the liver, and are a major component of human skin oils. (Wikipedia) De novo biosynthesis of triglycerides is also known as the phosphatidic acid pathway, and it is mainly associated with the liver and adipose tissue. All membrane-localized enzymes are coloured dark green in the image. First, dihydroxyacetone phosphate (or glycerone phosphate) from glycolysis is used by the cytosolic enzyme glycerol-3-phosphate dehydrogenase [NAD(+)] to synthesize sn-glycerol 3-phosphate. Second, the mitochondrial outer membrane enzyme glycerol-3-phosphate acyltransferase esterifies an acyl-group to the sn-1 position of sn-glycerol 3-phosphate to form 1-acyl-sn-glycerol 3-phosphate (lysophosphatidic acid or LPA). The next three steps are localized to the endoplasmic reticulum membrane. The enzyme 1-acyl-sn-glycerol-3-phosphate acyltransferase converts LPA into phosphatidic acid (1,2-diacyl-sn-glycerol 3-phosphate) by esterifying an acyl-group to the sn-2 position of the glycerol backbone. Next, magnesium-dependent phosphatidate phosphatase catalyzes the conversion of phosphatidic acid into diacylglycerol. Last, the enzyme diacylglycerol O-acyltransferase synthesizes triacylglycerol from diacylglycerol and a fatty acyl-CoA.

## Proteins
Glycerol-3-phosphate dehydrogenase [NAD(+)], cytoplasmic (GPD1, Q5EA88)

## Metabolites
cis-Vaccenoyl-CoA; Clupanodonoyl-CoA; Coenzyme A; DG(18:1(11Z)/22:5(7Z,10Z,13Z,16Z,19Z)/0:0); Dihydroxyacetone phosphate; Glycerol 3-phosphate; Hydrogen Ion; LysoPA(18:1(11Z)/0:0); NAD; NADH; Osbondoyl-CoA; PA(18:1(11Z)/22:5(7Z,10Z,13Z,16Z,19Z)); Phosphate; TG(18:1(11Z)/22:5(7Z,10Z,13Z,16Z,19Z)/22:5(4Z,7Z,10Z,13Z,16Z)); Water

## Reactions among these elements
1. Dihydroxyacetone phosphate + NADH => Glycerol 3-phosphate + NAD; catalysed by Glycerol-3-phosphate dehydrogenase [NAD(+)], cytoplasmic (GPD1)
2. cis-Vaccenoyl-CoA + Glycerol 3-phosphate => Coenzyme A + LysoPA(18:1(11Z)/0:0); catalysed by Glycerol-3-phosphate acyltransferase (GNPAT), glycerol-3-phosphate acyltransferase
3. LysoPA(18:1(11Z)/0:0) + Clupanodonoyl-CoA => Coenzyme A + PA(18:1(11Z)/22:5(7Z,10Z,13Z,16Z,19Z)); catalysed by 1-Acyl-sn-glycerol-3-phosphate acyltransferase (AGPAT1)
4. PA(18:1(11Z)/22:5(7Z,10Z,13Z,16Z,19Z)) + Water => DG(18:1(11Z)/22:5(7Z,10Z,13Z,16Z,19Z)/0:0) + Phosphate; catalysed by Phosphatidate phosphatase
5. DG(18:1(11Z)/22:5(7Z,10Z,13Z,16Z,19Z)/0:0) + Osbondoyl-CoA => TG(18:1(11Z)/22:5(7Z,10Z,13Z,16Z,19Z)/22:5(4Z,7Z,10Z,13Z,16Z)) + Coenzyme A; catalysed by Diacylglycerol O-acyltransferase

## References
PMID 16305752, PMID 16276094, PMID 11860120, PMID 19393038, PMID 11827942, PMID 12077321